Vitamin B12 metabolism in Acinetobacter baumannii NIPH 201
Subsystem of AGORA2 Acinetobacter baumannii NIPH 201, a genome-scale metabolic model of Acinetobacter baumannii NIPH 201, version 2.01. It holds 13 reactions and 7 genes.

1. Cobinamide adenyltransferase (CBIAT), EC 2.5.1.17
   ATP + Cobinamide + H+ <=> Adenosyl cobinamide + triphosphate(5-)  (cytosol)
   MetaNetX MNXR81868

2. Adenosyl cobinamide kinase (ADOCBIK), EC 2.7.1.156
   Adenosyl cobinamide + ATP => Adenosyl cobinamide phosphate + ADP + H+  (cytosol)
   Genes: F922_RS14030
   MetaNetX MNXR81559

3. Adenosyl cobinamide phosphate guanyltransferase (ACBIPGT), EC 2.7.1.156
   Adenosyl cobinamide phosphate + GTP + H+ => Adenosine-GDP-cobinamide + Diphosphate  (cytosol)
   Genes: 1217630.3.1927_35.peg
   MetaNetX MNXR356

4. Adenosylcobalamin 5-phosphate synthase (ADOCBLS), EC 3.1.3.73
   Adenosine-GDP-cobinamide + N1-(alpha-D-ribosyl)-5,6-dimethylbenzimidazole => Adenosylcobalamin + GMP + H+  (cytosol)
   Genes: 1217630.3.1923_38.peg
   MetaNetX MNXR81563

5. Adenosyl cobinamide kinase (GTP) (ADOCBIK2), EC 2.7.1.156
   Adenosyl cobinamide + GTP => Adenosyl cobinamide phosphate + GDP + H+  (cytosol)
   Genes: F922_RS14030
   MetaNetX MNXR85460

6. Oxygen Independent coproporphyrinogen-III oxidase (CPPPGO2), EC 1.3.99.22
   2 S-Adenosyl-L-methionine + Coproporphyrinogen III => 2 CO2 + 2 5-Deoxyadenosine + 2 L-methionine + Protoporphyrinogen IX  (cytosol)
   MetaNetX MNXR1273

7. protoporphyrinogen oxidase (anaerobic) (PPPGO3), EC 1.3.3.4
   3 Fumarate + Protoporphyrinogen IX => Protoporphyrin + 3 Succinate  (cytosol)
   MetaNetX MNXR69778

8. cob(I)yrinic acid a,c-diamide adenosyltransferase (CYRDAAT), EC 2.5.1.17
   ATP + Cob(I)yrinate a,c diamide + H+ => Adenosyl cobyrinate diamide + triphosphate(5-)  (cytosol)
   Genes: 1217630.3.573_30.peg
   MetaNetX MNXR82082

9. alpha-ribazole 5-phosphate phosphatase (RZ5PP), EC 3.1.3.-
   N1-(5-Phospho-alpha-D-ribosyl)-5,6-dimethylbenzimidazole + H2O => phosphate + N1-(alpha-D-ribosyl)-5,6-dimethylbenzimidazole  (cytosol)
   Genes: F922_RS14020
   MetaNetX MNXR4671

10. S adenosyl L methionine uroporphyrinogen III C methyltransferase (UPP3MT3)
   S-Adenosyl-L-methionine + Uroporphyrinogen III <=> S-Adenosyl-L-homocysteine + H+ + Precorrin 1  (cytosol)
   Genes: F922_RS08175
   MetaNetX MNXR5475

11. S adenosyl L methionine precorrin 1 C methyltransferase (P1CM)
   S-Adenosyl-L-methionine + Precorrin 1 <=> S-Adenosyl-L-homocysteine + dihydrosirohydrochlorin  (cytosol)
   Genes: F922_RS08175
   MetaNetX MNXR6043

12. sirohydrochlorin dehydrogenase (NAD) (SHCHD2), EC 1.3.1.76, 2.1.1.107
   dihydrosirohydrochlorin + NAD+ => H+ + NADH + sirohydrochlorin  (cytosol)
   Genes: 1217630.3.721_1_2.peg or 1217630.3.721_1_2.peg
   MetaNetX MNXR69898

13. sirohydrochlorin ferrochelatase (SHCHF), EC 2.1.1.107, 1.3.1.76, 4.99.1.4
   Fe2+ + sirohydrochlorin => 3 H+ + Siroheme  (cytosol)
   Genes: F922_RS08175
   MetaNetX MNXR69900